AGORA2 Bacillus cereus MSX A12: Biotin metabolism
Organism: Bacillus cereus MSX A12
20 reactions and 16 genes.

1. 8-amino-7-oxononanoate synthase, EC 2.3.1.47
   L-alanine + H+ + Pimeloyl-CoA ⇌ 8-Amino-7-oxononanoate + CO2 + CoA  (cytosol)

2. adenosylmethionine-8-amino-7-oxononanoate transaminase, EC 2.6.1.62
   8-Amino-7-oxononanoate + S-Adenosyl-L-methionine ⇌ S-Adenosyl-4-methylthio-2-oxobutanoate + 7,8-Diaminononanoate  (cytosol)
   Genes: 1053221.3.136.peg or 1053221.3.2630.peg

3. dethiobiotin synthase, EC 6.3.3.3
   ATP + CO2 + 7,8-Diaminononanoate → ADP + Dethiobiotin + 3 H+ + phosphate  (cytosol)
   Genes: 1053221.3.137.peg

4. Biotin synthase, EC 2.8.1.6
   S-Adenosyl-L-methionine + Dethiobiotin + Sulfur → Biotin + 5-Deoxyadenosine + H+ + L-methionine  (cytosol)
   Genes: 1053221.3.141.peg

5. Biotin-amide amidohydrolase
   Biotin amide + H2O ⇌ Biotin + Ammonium  (cytosol)
   Genes: II7_RS10040 or II7_RS28215 or WP_000234086.1 or WP_000436684.1 or II7_RS23405 or WP_001071202.1

6. Biotin-[Acetyl Coenzyme A-Carboxylase] Ligase, EC 6.2.1.11, 6.3.4.10, 6.3.4.11, 6.3.4.15, 6.3.4.9
   ATP + Biotin + H+ → Biotinyl-5-AMP + Diphosphate  (cytosol)
   Genes: WP_000486740.1

7. biotin-[acetyl-CoA-carboxylase] ligase, irreversible, EC 6.2.1.11, 6.3.4.9, 6.3.4.10, 6.3.4.11, 6.3.4.15
   Biotinyl-5-AMP + Diphosphate → ATP + Biotin + H+  (cytosol)
   Genes: WP_000486740.1

8. Holocarboxylase Synthestase (Biotin Protein Ligase)
   Apocarboxylase (Lys residue) + Biotinyl-5-AMP → AMP + Holocarboxylase (biotin covalent bound to Lys residue of apoC) + H+  (cytosol)
   Genes: WP_000486740.1

9. biotin-carboxyl-carrier-protein:carbon-dioxide ligase (ADP-forming)
   Holocarboxylase (biotin covalent bound to Lys residue of apoC) + ATP + Bicarbonate → ADP + Carboxybiotin-carboxyl-carrier protein + H+ + phosphate  (cytosol)
   Genes: (II7_RS00380 and II7_RS13335 and unknown gene and II7_RS00385) or WP_000196805.1

10. Biotinidase (Biotin), EC 3.5.1.12
   Biocytin + H2O → Biotin + L-lysine  (cytosol)
   Genes: II7_RS28215 or WP_000234086.1 or II7_RS10040 or WP_001071202.1 or WP_000436684.1 or II7_RS23405

11. Malonyl-CoA methyltransferase BioC, EC 2.1.1.197
   S-Adenosyl-L-methionine + Malonyl-CoA → S-Adenosyl-L-homocysteine + Malonyl-CoA methyl ester  (cytosol)

12. Malonyl-CoA condensation catalyzed by FabH
   H+ + Malonyl-[acyl-carrier protein] + Malonyl-CoA methyl ester → 3-ketoglutaryl-ACP methyl ester + CO2 + CoA  (cytosol)

13. 3-ketoacyl-ACP-reductase (FabG)
   3-ketoglutaryl-ACP methyl ester + H+ + NADPH → 3-hydroxyglutaryl-ACP methyl ester + NADP+  (cytosol)

14. 3-hydroxyacyl-ACP-dehydratase (FabZ)
   3-hydroxyglutaryl-ACP methyl ester → Enoylglutaryl-ACP methyl ester + H2O  (cytosol)

15. Enoyl-ACP-reductase (FabI)
   Enoylglutaryl-ACP methyl ester + H+ + NADPH → Glutaryl-ACP methyl ester + NADP+  (cytosol)

16. Glutaryl-ACP condensation catalyzed by FabB or FabF
   Glutaryl-ACP methyl ester + H+ + Malonyl-[acyl-carrier protein] → 3-ketopimeloyl-ACP methyl ester + acyl carrier protein + CO2  (cytosol)

17. 3-ketoacyl-ACP-reductase (FabG)
   3-ketopimeloyl-ACP methyl ester + H+ + NADPH → 3-hydroxypimeloyl-ACP methyl ester + NADP+  (cytosol)

18. 3-hydroxyacyl-ACP-dehydratase (FabZ)
   3-hydroxypimeloyl-ACP methyl ester → Enoylpimeloyl-ACP methyl ester + H2O  (cytosol)

19. Enoyl-ACP-reductase (FabI)
   Enoylpimeloyl-ACP methyl ester + H+ + NADPH → NADP+ + Pimeloyl-ACP methyl ester  (cytosol)

20. Cleavage of ester from pimeloyl-ACP methyl ester (BioH), EC 3.1.1.85
   H2O + Pimeloyl-ACP methyl ester → H+ + methanol + Pimeloyl-ACP  (cytosol)
   Genes: 1053221.3.139_4.peg

Genes: 1053221.3.136.peg, 1053221.3.2630.peg, II7_RS10040, II7_RS28215, WP_000234086.1, WP_000436684.1, II7_RS23405, WP_001071202.1, WP_000486740.1, II7_RS00380, II7_RS13335, II7_RS00385, WP_000196805.1, 1053221.3.141.peg, 1053221.3.137.peg, 1053221.3.139_4.peg